One subsystem of AGORA2 Escherichia coli O104 H4 str Ec11 4984, a genome-scale metabolic model of Escherichia coli O104 H4 str Ec11 4984, version 2.01: 33 reactions and 40 genes.

1. 3-hydroxycinnamate hydroxylase, EC 1.14.13.-
   3-hydroxycinnamic acid + H+ + NADH + O2 => 2,3-dihydroxicinnamic acid + H2O + NAD+  (cytosol)
   Genes: BAE68_RS20260

2. 2,3-dihydroxycinnamate 1,2-dioxygenase, EC 1.13.11.16
   2,3-dihydroxicinnamic acid + O2 => H+ + 2-hydroxy-6-ketononatrienedioate  (cytosol)
   Genes: BAE68_RS20265

3. 2-hydroxy-6-ketononotrienedioate hydrolase, EC 3.7.1.14
   H2O + 2-hydroxy-6-ketononatrienedioate => Fumarate + H+ + 2-Oxopent-4-enoate  (cytosol)
   Genes: BAE68_RS20270

4. 2-oxopent-4-enoate hydratase, EC 4.2.1.80
   H2O + 2-Oxopent-4-enoate => 4-Hydroxy-2-oxopentanoate  (cytosol)
   Genes: WP_000160720.1 or BAE68_RS20275

5. 4-hydroxy-2-oxopentanoate aldolase, EC 4.1.3.39
   4-Hydroxy-2-oxopentanoate => Acetaldehyde + Pyruvate  (cytosol)
   Genes: (WP_001013499.1 or BAE68_RS20285) or (WP_001013499.1 or BAE68_RS20285)

6. 3-(3-hydroxy-phenyl)propionate hydroxylase, EC 1.14.13.-
   3-(3-hydroxy-phenyl)propionate + H+ + NADH + O2 => 3-(2,3-Dihydroxyphenyl)propanoate + H2O + NAD+  (cytosol)
   Genes: BAE68_RS20260

7. 2,3-dihydroxypheylpropionate 1,2-dioxygenase, EC 1.13.11.16
   3-(2,3-Dihydroxyphenyl)propanoate + O2 => H+ + 2-Hydroxy-6-oxonona-2,4-diene-1,9-dioate  (cytosol)
   Genes: BAE68_RS20265

8. 2-hydroxy-6-ketonona-2,4-dienedioic acid hydrolase, EC 3.7.1.-
   H2O + 2-Hydroxy-6-oxonona-2,4-diene-1,9-dioate => H+ + 2-Oxopent-4-enoate + Succinate  (cytosol)
   Genes: BAE68_RS20270

9. Cinnamate dioxygenase, EC 1.14.12.19, 1.14.12.-
   trans-Cinnamate + H+ + NADH + O2 => cis-3-(3-carboxyethenyl)-3,5-cyclohexadiene-1,2-diol + NAD+  (cytosol)
   Genes: BAE68_RS07540 or BAE68_RS07545

10. 2,3-dihydroxycinnamate dehydrogenase, EC 1.3.1.87
   cis-3-(3-carboxyethenyl)-3,5-cyclohexadiene-1,2-diol + NAD+ => 2,3-dihydroxicinnamic acid + H+ + NADH  (cytosol)
   Genes: BAE68_RS07555

11. 3-deoxy-D-arabino-heptulosonate 7-phosphate synthetase, EC 4.1.2.15
   D-Erythrose 4-phosphate + H2O + Phosphoenolpyruvate => 2-Dehydro-3-deoxy-D-arabino-heptonate 7-phosphate + phosphate  (cytosol)
   Genes: unknown gene and (BAE68_RS07865 or BAE68_RS22225 or BAE68_RS02365) and unknown gene

12. 3-dehydroquinate synthase, EC 4.2.3.4
   2-Dehydro-3-deoxy-D-arabino-heptonate 7-phosphate => 3-Dehydroquinate + phosphate  (cytosol)
   Genes: BAE68_RS12250 or WP_000439846.1

13. 3-dehydroquinate dehydratase, irreversible, EC 4.2.1.10
   3-Dehydroquinate => 3-Dehydroshikimate + H2O  (cytosol)
   Genes: BAE68_RS02300

14. shikimate dehydrogenase, EC 1.1.1.25
   3-Dehydroshikimate + H+ + NADPH <=> NADP+ + Shikimate  (cytosol)
   Genes: BAE68_RS11770 or BAE68_RS02295 or WP_000727834.1 or WP_000451211.1 or WP_000383460.1

15. shikimate:NAD+ 3-oxidoreductase
   NAD+ + Shikimate <=> 3-Dehydroshikimate + H+ + NADH  (cytosol)
   Genes: WP_000383460.1

16. shikimate kinase, EC 2.7.1.71
   ATP + Shikimate => ADP + H+ + Shikimate 5-phosphate  (cytosol)
   Genes: 1240761.3.2440_1.peg

17. 3-phosphoshikimate 1-carboxyvinyltransferase, EC 2.5.1.19
   Phosphoenolpyruvate + Shikimate 5-phosphate <=> 5-O-(1-Carboxyvinyl)-3-phosphoshikimate + phosphate  (cytosol)
   Genes: 1240761.3.4658_6.peg

18. chorismate synthase, EC 4.2.3.5
   5-O-(1-Carboxyvinyl)-3-phosphoshikimate => chorismate + phosphate  (cytosol)
   Genes: 1240761.3.1258_9.peg

19. chorismate mutase, EC 5.4.99.5
   chorismate => Prephenate  (cytosol)
   Genes: 1240761.3.1546_10_13.peg or 1240761.3.1547_10_23.peg or 1240761.3.4167_10.peg

20. L-arogenate aminotransferase
   L-Arogenate + 2-Oxoglutarate <=> L-glutamate + Prephenate  (cytosol)
   Genes: WP_001297164.1 or BAE68_RS10750

21. Phenylalanine Transaminase, EC 2.6.1.1, 2.6.1.42, 2.6.1.5, 2.6.1.57, 2.6.1.58, 2.6.1.9
   2-Oxoglutarate + L-phenylalanine <=> L-glutamate + keto-phenylpyruvate  (cytosol)
   Genes: 1240761.3.3246_16.peg or 1240761.3.3607_21.peg or 1240761.3.4679_21.peg or 1240761.3.956_20.peg

22. L-arogenate:2-oxoglutarate aminotransferase, EC 2.6.1.57
   L-Arogenate + Oxaloacetate <=> L-aspartate + Prephenate  (cytosol)
   Genes: 1240761.3.3246_16.peg or 1240761.3.3607_21.peg or 1240761.3.4679_21.peg or 1240761.3.956_20.peg

23. prephenate dehydratase, EC 4.2.1.51
   H+ + Prephenate => CO2 + H2O + keto-phenylpyruvate  (cytosol)
   Genes: 1240761.3.1546_10_13.peg

24. L-quinate:NADP+ 3-oxidoreductase
   NADP+ + Quinate <=> 3-Dehydroquinate + H+ + NADPH  (cytosol)
   Genes: WP_000383460.1

25. Quinate:NAD+ 5-oxidoreductase
   NAD+ + Quinate <=> 3-Dehydroquinate + H+ + NADH  (cytosol)
   Genes: WP_000383460.1

26. Melilotate 3-monooxygenase, EC 1.14.13.4
   H+ + Melilotate + NADH + O2 => 3-(2,3-Dihydroxyphenyl)propanoate + H2O + NAD+  (cytosol)
   Genes: BAE68_RS20260

27. L-Phenylalanine Carboxy-Lyase, EC 4.1.1.28, 4.1.1.53
   H+ + L-phenylalanine => CO2 + 2-phenylethanamine  (cytosol)
   Genes: WP_001005579.1 or BAE68_RS15780

28. Phenylpropanoate Dioxygenase, EC 1.14.12.19
   H+ + NADH + O2 + Phenylpropanoate => cis-3-(3-carboxyethyl)-3,5-cyclohexadiene-1,2-diol + NAD+  (cytosol)
   Genes: BAE68_RS07540 or BAE68_RS07545 or (BAE68_RS07560 and BAE68_RS07550)

29. 2,3-dihydroxyphenylpropionate dehydrogenase, EC 1.3.1.87
   cis-3-(3-carboxyethyl)-3,5-cyclohexadiene-1,2-diol + NAD+ => 3-(2,3-Dihydroxyphenyl)propanoate + H+ + NADH  (cytosol)
   Genes: BAE68_RS07555

30. Phenylacetaldehyde:NAD+ Oxidoreductase Phenylalanine Metabolism Styrene Degradation, EC 1.2.1.5
   H2O + NAD+ + phenylacetaldehyde => 2 H+ + NADH + phenylacetate  (cytosol)
   Genes: BAE68_RS00585 or WP_000138619.1

31. Phenylacetate Coenzyme A Ligase, EC 6.2.1.30
   ATP + CoA + phenylacetate => AMP + phenylacetyl-CoA(4-) + Diphosphate  (cytosol)
   Genes: BAE68_RS00650

32. predicted multicomponent oxygenase/reductase subunit for phenylacetic acid degradation, EC 1.14.13.149
   H2O + O2 + phenylacetyl-CoA(4-) => cis-dihydrodiol derivative of phenylacetyl-CoA  (cytosol)

33. Beta-ketoadipyl-CoA thiolase, EC 2.3.1.16
   CoA + cis-dihydrodiol derivative of phenylacetyl-CoA + H2O => Acetyl-CoA + 3-hydroxyadipyl-CoA  (cytosol)

Genes: BAE68_RS20260, 1240761.3.1546_10_13.peg, 1240761.3.1547_10_23.peg, 1240761.3.4167_10.peg, 1240761.3.1258_9.peg, BAE68_RS07540, BAE68_RS07545, BAE68_RS07865, BAE68_RS22225, BAE68_RS02365, BAE68_RS07555, BAE68_RS20265, BAE68_RS12250, WP_000439846.1, BAE68_RS02300, BAE68_RS20270, WP_001013499.1, BAE68_RS20285, WP_001297164.1, BAE68_RS10750, 1240761.3.3246_16.peg, 1240761.3.3607_21.peg, 1240761.3.4679_21.peg, 1240761.3.956_20.peg, WP_000160720.1, BAE68_RS20275, BAE68_RS00650, WP_001005579.1, BAE68_RS15780, BAE68_RS07560, BAE68_RS07550, 1240761.3.4658_6.peg, WP_000383460.1, BAE68_RS11770, BAE68_RS02295, WP_000727834.1, WP_000451211.1, 1240761.3.2440_1.peg, BAE68_RS00585, WP_000138619.1

Subsystem: Phenylalanine metabolism